Desulfitobacterium_0 (cgj-tang/MAMBO_MCMC_run), a genome-scale metabolic model of an organism or community that the file does not name: subsystems with one or two reactions
The model file names no subsystems; reactions are grouped by the subsystem or pathway that their identifiers have in BiGG, VMH, KEGG or MetaCyc, so a group may be only a fragment of its pathway.

1. UDP apiose apigenin 7 O beta D glucoside 2 O beta D apiofuranosyltransferase, EC 2.4.2.25
   UDP-apiose + Cosmetin ⇌ UDP + Apiin  (cytosol_0)
   Genes: fig|138119__SBML_DOT)SBML_DOT__peg.2768
Subsystem: Flavone and flavonol biosynthesis

1. Guanosine aminohydrolase, EC 3.5.4.15
   H2O + H+ + Guanosine ⇌ NH3 + Xanthosine  (cytosol_0)
   Genes: fig|138119__SBML_DOT)SBML_DOT__peg.4368
Subsystem: superpathway of purines degradation in plants

1. Spermidine putrescine 4 aminobutyltransferase propane 1 3 diamine forming, EC 2.5.1.44, 2.5.1.45
   Putrescine + Spermidine ⇌ 1,3-Propanediamine + Homospermidine  (cytosol_0)
   Genes: fig|138119__SBML_DOT)SBML_DOT__peg.4453
Subsystem: homospermidine biosynthesis

1. 2-Hydroxy-6-oxo-octa-2,4-dienoate acylhydrolase, EC 3.7.1.-
   H2O + 2-Hydroxy-6-oxo-octa-2,4-dienoate ⇌ H+ + Propionate + Oxopent-4-enoate  (cytosol_0)
   Genes: fig|138119__SBML_DOT)SBML_DOT__peg.4543
Subsystem: Ethylbenzene degradation

1. diphosphate phosphohydrolase, EC 3.6.1.1
   H2O + PPi → 2 Phosphate + H+  (cytosol_0)
   Genes: fig|138119__SBML_DOT)SBML_DOT__peg.4351
Subsystem: (aminomethyl)phosphonate degradation

1. D-Gluconate:NAD+ 5-oxidoreductase, EC 1.1.1.69
   NAD + GLCN ⇌ NADH + H+ + 5-Dehydrogluconate  (cytosol_0)
   Genes: (fig|138119__SBML_DOT)SBML_DOT__peg.5285) or (fig|138119__SBML_DOT)SBML_DOT__peg.1137)
2. D-Gluconate:NADP+ 5-oxidoreductase, EC 1.1.1.69
   NADP + GLCN ⇌ NADPH + H+ + 5-Dehydrogluconate  (cytosol_0)
   Genes: (fig|138119__SBML_DOT)SBML_DOT__peg.5285) or (fig|138119__SBML_DOT)SBML_DOT__peg.1137)
Subsystem: L-idonate degradation

1. Putrescine:putrescine 4-aminobutyltransferase (ammonia-forming), EC 2.5.1.44
   2 Putrescine ⇌ NH3 + Homospermidine  (cytosol_0)
   Genes: fig|138119__SBML_DOT)SBML_DOT__peg.4453
2. acetyl-CoA:pseudotropine O-acetyltransferase, EC 2.3.1.186
   Acetyl-CoA + Pseudotropine ⇌ CoA + Acetylpseudotropine  (cytosol_0)
   Genes: fig|138119__SBML_DOT)SBML_DOT__peg.2697
Subsystem: Tropane, piperidine and pyridine alkaloid biosynthesis

1. S adenosyl L methionine L olivosyl oleandolide B 3 O methyltransferase, EC 2.1.1.239
   S-Adenosyl-L-methionine + L-Olivosyl-oleandolide ⇌ S-Adenosyl-homocysteine + H+ + L-Oleandrosyl-oleandolide  (cytosol_0)
   Genes: fig|138119__SBML_DOT)SBML_DOT__peg.1104
Subsystem: Biosynthesis of 12-, 14- and 16-membered macrolides

1. CTP:ethanolamine-phosphate cytidylyltransferase, EC 2.7.7.14
   CTP + Ciliatine ⇌ PPi + H+ + CMPciliatine  (cytosol_0)
   Genes: fig|138119__SBML_DOT)SBML_DOT__peg.3536
Subsystem: Phosphonate and phosphinate metabolism

1. galactarate hydro lyase 5 dehydro 4 deoxy D glucarate forming, EC 4.2.1.42
   D-Mucic acid → H2O + 5-Dehydro-4-deoxy-D-glucarate  (cytosol_0)
   Genes: (fig|138119__SBML_DOT)SBML_DOT__peg.3698) or (fig|138119__SBML_DOT)SBML_DOT__peg.4942)
2. rxn07493, EC 2.7.7.-, 2.7.7.69
   Phosphate + H+ + GDP-L-galactose ⇌ GDP + L-Galactose 1-phosphate  (cytosol_0)
   Genes: fig|138119__SBML_DOT)SBML_DOT__peg.1446
Subsystem: Ascorbate and aldarate metabolism

1. D-Fructose 1-phosphate D-glyceraldehyde-3-phosphate-lyase, EC 4.1.2.13
   D-fructose-1-phosphate ⇌ Glycerone-phosphate + D-Glyceraldehyde  (cytosol_0)
   Genes: fig|138119__SBML_DOT)SBML_DOT__peg.5512
2. ATP:D-glyceraldehyde 3-phosphotransferase, EC 2.7.1.28
   ATP + D-Glyceraldehyde ⇌ ADP + H+ + Glyceraldehyde3-phosphate  (cytosol_0)
   Genes: fig|138119__SBML_DOT)SBML_DOT__peg.2376
Subsystem: Fructose and mannose metabolism

1. 3S citryl CoA oxaloacetate lyase acetyl CoA forming, EC 4.1.3.34
   (3S)-Citryl-CoA ⇌ Acetyl-CoA + Oxaloacetate + H+  (cytosol_0)
   Genes: fig|138119__SBML_DOT)SBML_DOT__peg.3653
2. Succinate:(acceptor) oxidoreductase, EC 1.3.99.1
   Fumarate + FADH2 → FAD + Succinate + H+  (cytosol_0)
   Genes: ((fig|138119__SBML_DOT)SBML_DOT__peg.832) and (fig|138119__SBML_DOT)SBML_DOT__peg.834) and (fig|138119__SBML_DOT)SBML_DOT__peg.833)) or ((fig|138119__SBML_DOT)SBML_DOT__peg.574) or (fig|138119__SBML_DOT)SBML_DOT__peg.571) or (fig|138119__SBML_DOT)SBML_DOT__peg.326) or (fig|138119__SBML_DOT)SBML_DOT__peg.3513) or (fig|138119__SBML_DOT)SBML_DOT__peg.2033) or (fig|138119__SBML_DOT)SBML_DOT__peg.989) or (fig|138119__SBML_DOT)SBML_DOT__peg.1580) or (fig|138119__SBML_DOT)SBML_DOT__peg.4026) or (fig|138119__SBML_DOT)SBML_DOT__peg.1078) or (fig|138119__SBML_DOT)SBML_DOT__peg.4170) or (fig|138119__SBML_DOT)SBML_DOT__peg.1246) or (fig|138119__SBML_DOT)SBML_DOT__peg.1181) or (fig|138119__SBML_DOT)SBML_DOT__peg.4253) or (fig|138119__SBML_DOT)SBML_DOT__peg.4137) or (fig|138119__SBML_DOT)SBML_DOT__peg.317) or (fig|138119__SBML_DOT)SBML_DOT__peg.4722))
Subsystem: Carbon fixation pathways in prokaryotes

1. L-Citrulline N5-carbamoyldihydrolase, EC 3.5.1.20
   H2O + 2 H+ + Citrulline ⇌ CO2 + NH3 + Ornithine  (cytosol_0)
   Genes: (fig|138119__SBML_DOT)SBML_DOT__peg.4002) or (fig|138119__SBML_DOT)SBML_DOT__peg.4003)
Subsystem: L-proline biosynthesis II (from arginine)

1. UDP N acetyl D mannosamine N acetyl beta D glucosaminyldiphosphoundecaprenol beta 1 4 N acetylmannosaminyltransferase, EC 2.4.1.187
   UDP-N-acetyl-D-mannosamine + Undecaprenyl diphospho N-acetyl-glucosamine ⇌ UDP + N-Acetyl-beta-D-mannosaminyl-1,4-N-acetyl-D- glucosaminyldiphosphoundecaprenol  (cytosol_0)
   Genes: fig|138119__SBML_DOT)SBML_DOT__peg.5454
Subsystem: poly(ribitol phosphate) wall teichoic acid biosynthesis I (B. subtilis)

1. AMP sulfite acceptor oxidoreductase adenosine 5 phosphosulfate forming, EC 1.8.99.2
   APS + FADH2 → FAD + AMP + 2 H+ + Sulfite  (cytosol_0)
   Genes: (fig|138119__SBML_DOT)SBML_DOT__peg.1089) and (fig|138119__SBML_DOT)SBML_DOT__peg.1090)
2. adenosine 3 5 bisphosphate sulfite oxidized thioredoxin oxidoreductase 3 phosphoadenosine 5 phosphosulfate forming, EC 1.8.4.8
   3-phosphoadenylylsulfate + trdrd ⇌ Adenosine 3-5-bisphosphate + H+ + Sulfite + trdox  (cytosol_0)
   Genes: (fig|138119__SBML_DOT)SBML_DOT__peg.3315) and unknown gene
Subsystem: Sulfur metabolism

1. sucrose sucrose 1 beta D fructosyltransferase, EC 2.4.1.99
   2 Sucrose ⇌ D-Glucose + 1F-beta-D-Fructosylsucrose  (cytosol_0)
   Genes: fig|138119__SBML_DOT)SBML_DOT__peg.890
Subsystem: fructan biosynthesis

1. glycerol transport in/out via diffusion reversible
   Glycerol [cytosol_0] ⇌ Glycerol [extracellular_0]
   Genes: fig|138119__SBML_DOT)SBML_DOT__peg.3911
Subsystem: glycerol degradation I

1. ATP 3 dephospho CoA 5 triphosphoribosyltransferase, EC 2.4.2.52, 2.7.8.25
   ATP + Dephospho-CoA ⇌ Adenine + 2'-(5''-triphosphoribosyl)-3'-dephospho-CoA  (cytosol_0)
   Genes: (fig|138119__SBML_DOT)SBML_DOT__peg.3209) or (fig|138119__SBML_DOT)SBML_DOT__peg.5498)
Subsystem: citrate lyase activation

1. rxn03762, EC 2.5.1.66
   L-Arginine + Glyceraldehyde3-phosphate ⇌ Phosphate + H+ + L-N2-(2-Carboxyethyl)arginine  (cytosol_0)
   Genes: (fig|138119__SBML_DOT)SBML_DOT__peg.5478) or (fig|138119__SBML_DOT)SBML_DOT__peg.3257)
Subsystem: Clavulanic acid biosynthesis

1. (S)-3-Hydroxybutanoyl-CoA:NADP+ oxidoreductase, EC 1.1.1.157, 1.1.1.36
   NADP + 3-Hydroxybutanoyl-CoA ⇌ NADPH + 2 H+ + Acetoacetyl-CoA  (cytosol_0)
   Genes: (fig|138119__SBML_DOT)SBML_DOT__peg.1906) or (fig|138119__SBML_DOT)SBML_DOT__peg.1733) or (fig|138119__SBML_DOT)SBML_DOT__peg.5282) or (fig|138119__SBML_DOT)SBML_DOT__peg.2798)
Subsystem: acetyl-CoA fermentation to butanoate II

1. acetyl CoA acetoacetyl CoA C acetyltransferase thioester hydrolysing carboxymethyl forming, EC 2.3.3.10, 4.1.3.5
   H2O + Acetyl-CoA + Acetoacetyl-CoA → CoA + H+ + HMG-CoA  (cytosol_0)
   Genes: (fig|138119__SBML_DOT)SBML_DOT__peg.4344) or (fig|138119__SBML_DOT)SBML_DOT__peg.4760)
Subsystem: Synthesis and degradation of ketone bodies

1. rxn07261, EC 2.7.8.1
   CMP + 2 H+ + Plasmenylethanolamine ⇌ CDPethanolamine + 1-Alkenyl-2-acylglycerol  (cytosol_0)
   Genes: fig|138119__SBML_DOT)SBML_DOT__peg.3263
2. CDPethanolamine 1 alkyl 2 acylglycerol ethanolaminephosphotransferase, EC 2.7.8.1
   CDPethanolamine + 1-Alkyl-2-acylglycerol ⇌ CMP + 2 H+ + 1-Alkyl-2-acylglycerophosphoethanolamine  (cytosol_0)
   Genes: fig|138119__SBML_DOT)SBML_DOT__peg.3263
Subsystem: Ether lipid metabolism

1. ATP:lipoate adenylyltransferase, EC 2.7.7.63
   ATP + Lipoate ⇌ PPi + Lipoyl-AMP  (cytosol_0)
   Genes: fig|138119__SBML_DOT)SBML_DOT__peg.1937
Subsystem: Lipoic acid metabolism

1. UDP galactose:undecaprenyl-phosphate galactose phosphotransferase, EC 2.7.8.6
   UDP-galactose + Undecaprenylphosphate ⇌ UMP + alpha-D-Galactosyl-diphosphoundecaprenol  (cytosol_0)
   Genes: (fig|138119__SBML_DOT)SBML_DOT__peg.3728) or (fig|138119__SBML_DOT)SBML_DOT__peg.3704)
Subsystem: succinoglycan biosynthesis

1. S Adenosyl L methionine 16 methoxy 2 3 dihydro 3 hydroxytabersonine N methyltransferase, EC 2.1.1.99
   S-Adenosyl-L-methionine + 16-Methoxy-2,3-dihydro-3-hydroxytabersonine ⇌ S-Adenosyl-homocysteine + H+ + Deacetoxyvindoline  (cytosol_0)
   Genes: fig|138119__SBML_DOT)SBML_DOT__peg.483
Subsystem: Indole alkaloid biosynthesis

1. rxn06905, EC 3.7.1.-
   H2O + 6-Oxo-2-hydroxy-7-(4'-chlorophenyl)-3,8,8-trichloroocta-2E,4E,7E- trienoate ⇌ H+ + 2-(4'-Chlorophenyl)-3,3-dichloropropenoate + 2-Hydroxy-3-chloropenta-2,4-dienoate  (cytosol_0)
   Genes: fig|138119__SBML_DOT)SBML_DOT__peg.4543
Subsystem: DDT degradation

1. Superoxide:superoxide oxidoreductase, EC 1.15.1.1
   2 H+ + 2 O2- → O2 + H2O2  (cytosol_0)
   Genes: (fig|138119__SBML_DOT)SBML_DOT__peg.4603) or (fig|138119__SBML_DOT)SBML_DOT__peg.1638)
Subsystem: superoxide radicals degradation

1. GTP 7,8-8,9-dihydrolase, EC 3.5.4.16
   H2O + GTP → Formate + H+ + 7,8-Dihydroneopterin 3'-triphosphate  (cytosol_0)
   Genes: ((fig|138119__SBML_DOT)SBML_DOT__peg.677) or (fig|138119__SBML_DOT)SBML_DOT__peg.2029)) or (fig|138119__SBML_DOT)SBML_DOT__peg.4099)
2. 1,4-dihydroxy-2-naphthoate octaprenyltransferase, EC 2.5.1.74
   1-4-Dihydroxy-2-naphthoate + Farnesylfarnesylgeraniol → CO2 + PPi + 2-Demethylmenaquinol 8  (cytosol_0)
   Genes: unknown gene
Subsystem: superpathway of chorismate metabolism

1. Farnesyl diphosphate Isopentenyl diphosphate farnesyl cistransferase, EC 2.5.1.-
   Isopentenyldiphosphate + Farnesyldiphosphate → PPi + H+ + trans,trans,cis-Geranylgeranyl diphosphate  (cytosol_0)
   Genes: fig|138119__SBML_DOT)SBML_DOT__peg.2852
Subsystem: rubber biosynthesis

1. N6-D-Biotinyl-L-lysine amidohydrolase, EC 3.5.1.12
   H2O + Biocytin ⇌ L-Lysine + BIOT  (cytosol_0)
   Genes: fig|138119__SBML_DOT)SBML_DOT__peg.2007
Subsystem: Biotin metabolism

1. dimethylallyl-diphosphate:leachianone-G 2''-dimethylallyltransferase, EC 2.5.1.71
   DMAPP + Leachianone G ⇌ PPi + H+ + Sophoraflavanone G  (cytosol_0)
   Genes: fig|138119__SBML_DOT)SBML_DOT__peg.1756
2. dimethylallyl-diphosphate:naringenin 8-dimethylallyltransferase, EC 2.5.1.70
   DMAPP + Naringenin ⇌ PPi + H+ + Flavaprenin  (cytosol_0)
   Genes: fig|138119__SBML_DOT)SBML_DOT__peg.3217
Subsystem: sophoraflavanone G biosynthesis

1. galactitol-1-phosphate:NAD+ oxidoreductase, EC 1.1.1.251
   NAD + Galactitol 1-phosphate ⇌ NADH + L-Tagatose 6-phosphate  (cytosol_0)
   Genes: fig|138119__SBML_DOT)SBML_DOT__peg.3375
Subsystem: galactitol degradation

1. S-(hydroxymethyl)glutathione:NADP+ oxidoreductase, EC 1.1.1.284
   NADP + S-(Hydroxymethyl)glutathione ⇌ NADPH + H+ + S-Formylglutathione  (cytosol_0)
   Genes: fig|138119__SBML_DOT)SBML_DOT__peg.3411
Subsystem: formaldehyde oxidation II (glutathione-dependent)

1. ATP phosphohydrolase molybdate importing, EC 3.6.3.29, 3.A.1.8.-
   H2O [cytosol_0] + ATP [cytosol_0] + Molybdate [extracellular_0] → ADP [cytosol_0] + Phosphate [cytosol_0] + H+ [cytosol_0] + Molybdate [cytosol_0]
   Genes: fig|138119__SBML_DOT)SBML_DOT__peg.3788
Subsystem: molybdenum cofactor biosynthesis

1. CTP:N-methylethanolamine-phosphate cytidylyltransferase, EC 2.7.7.57
   CTP + N-Methylethanolamine phosphate ⇌ PPi + CDP-N-methylethanolamine  (cytosol_0)
   Genes: (fig|138119__SBML_DOT)SBML_DOT__peg.499) or (fig|138119__SBML_DOT)SBML_DOT__peg.3376)
Subsystem: superpathway of phospholipid biosynthesis II (plants)

1. F1 ATPase, EC 3.6.3.14, 7.1.2.2
   ADP [cytosol_0] + Phosphate [cytosol_0] + 4 H+ [extracellular_0] ⇌ H2O [cytosol_0] + ATP [cytosol_0] + 3 H+ [cytosol_0]
   Genes: unknown gene and (fig|138119__SBML_DOT)SBML_DOT__peg.5480) and (fig|138119__SBML_DOT)SBML_DOT__peg.5482) and ((fig|138119__SBML_DOT)SBML_DOT__peg.5489) or (fig|138119__SBML_DOT)SBML_DOT__peg.5488)) and unknown gene and (fig|138119__SBML_DOT)SBML_DOT__peg.5483) and (fig|138119__SBML_DOT)SBML_DOT__peg.5484) and (fig|138119__SBML_DOT)SBML_DOT__peg.5481) and unknown gene
Subsystem: ATP biosynthesis

1. S-adenosyl-L-methionine:uroporphyrinogen-III C-methyltransferase, EC 2.1.1.107
   S-Adenosyl-L-methionine + UroporphyrinogenIII ⇌ S-Adenosyl-homocysteine + H+ + Precorrin 1  (cytosol_0)
   Genes: fig|138119__SBML_DOT)SBML_DOT__peg.2507
2. S-adenosyl-L-methionine:precorrin-1 C-methyltransferase, EC 2.1.1.107
   S-Adenosyl-L-methionine + Precorrin 1 ⇌ S-Adenosyl-homocysteine + Precorrin 2  (cytosol_0)
   Genes: fig|138119__SBML_DOT)SBML_DOT__peg.2507
Subsystem: adenosylcobalamin biosynthesis II (aerobic)

1. 2-Hydroxy-6-oxo-(2'-aminophenyl)-hexa-2,4-dienoate benzoylhydrolase, EC 3.7.1.-, 3.7.1.13
   H2O + 2-Hydroxy-6-oxo-(2'-aminophenyl)-hexa-2,4-dienoate ⇌ H+ + Anthranilate + Oxopent-4-enoate  (cytosol_0)
   Genes: fig|138119__SBML_DOT)SBML_DOT__peg.4543
Subsystem: Dioxin degradation

1. Cyclohexylamine:oxygen oxidoreductase (deaminating), EC 1.4.3.12
   H2O + O2 + Cyclohexanamine ⇌ NH3 + H2O2 + Cyclohexanone  (cytosol_0)
   Genes: fig|138119__SBML_DOT)SBML_DOT__peg.244
Subsystem: Caprolactam degradation

1. CTP:3-deoxy-D-manno-octulosonate cytidylyltransferase, EC 2.7.7.38
   CTP + KDO → PPi + H+ + CMP-KDO  (cytosol_0)
   Genes: fig|138119__SBML_DOT)SBML_DOT__peg.2851
Subsystem: Lipopolysaccharide biosynthesis

1. dihydronicotinamide adenine dinucleotide coenzyme Q reductase, EC 1.6.5.2, 1.6.5.3, 1.6.5.9
   NADH + H+ + Ubiquinone-8 → NAD + Ubiquinol-8  (cytosol_0)
   Genes: fig|138119__SBML_DOT)SBML_DOT__peg.4986
2. fumarate reductase complex ie FRD involved in anaerobic respiration repressed in aerobic respiration, EC 1.3.5.1, 1.3.99.1
   Succinate + Ubiquinone-8 ⇌ Fumarate + Ubiquinol-8  (cytosol_0)
   Genes: (fig|138119__SBML_DOT)SBML_DOT__peg.833) or ((fig|138119__SBML_DOT)SBML_DOT__peg.832) and ((fig|138119__SBML_DOT)SBML_DOT__peg.1181) or (fig|138119__SBML_DOT)SBML_DOT__peg.4253) or (fig|138119__SBML_DOT)SBML_DOT__peg.1246) or (fig|138119__SBML_DOT)SBML_DOT__peg.4170) or (fig|138119__SBML_DOT)SBML_DOT__peg.1078) or (fig|138119__SBML_DOT)SBML_DOT__peg.4722) or (fig|138119__SBML_DOT)SBML_DOT__peg.317) or (fig|138119__SBML_DOT)SBML_DOT__peg.4137) or (fig|138119__SBML_DOT)SBML_DOT__peg.326) or (fig|138119__SBML_DOT)SBML_DOT__peg.2033) or (fig|138119__SBML_DOT)SBML_DOT__peg.3513) or (fig|138119__SBML_DOT)SBML_DOT__peg.571) or (fig|138119__SBML_DOT)SBML_DOT__peg.574) or (fig|138119__SBML_DOT)SBML_DOT__peg.4026) or (fig|138119__SBML_DOT)SBML_DOT__peg.1580) or (fig|138119__SBML_DOT)SBML_DOT__peg.989)) and unknown genes or ((fig|138119__SBML_DOT)SBML_DOT__peg.834) and (fig|138119__SBML_DOT)SBML_DOT__peg.833))
Subsystem: aerobic respiration I (cytochrome c)

1. (3S)-3-Hydroxyacyl-CoA:NAD+ oxidoreductase, EC 1.1.1.35
   NAD + (Hydroxymethylphenyl)succinyl-CoA ⇌ NADH + H+ + Benzoylsuccinyl-CoA  (cytosol_0)
   Genes: (fig|138119__SBML_DOT)SBML_DOT__peg.3757) or (fig|138119__SBML_DOT)SBML_DOT__peg.2798) or (fig|138119__SBML_DOT)SBML_DOT__peg.4919) or (fig|138119__SBML_DOT)SBML_DOT__peg.5282)
Subsystem: Toluene degradation

1. violaxanthin-neoxanthin isomerase (epoxide-opening), EC 5.3.99.9
   Violaxanthin ⇌ Neoxanthin  (cytosol_0)
   Genes: fig|138119__SBML_DOT)SBML_DOT__peg.2039
2. violaxanthin neoxanthin isomerase epoxide opening, EC 5.3.99.9
   9'-cis-Neoxanthin ⇌ 9-cis-Violaxanthin  (cytosol_0)
   Genes: fig|138119__SBML_DOT)SBML_DOT__peg.2039
Subsystem: Carotenoid biosynthesis

1. geranylgeranyl diphosphate isopentenyl diphosphate transtransferase, EC 2.5.1.81
   Isopentenyldiphosphate + Geranylgeranyl diphosphate → PPi + H+ + pendp  (cytosol_0)
   Genes: ((fig|138119__SBML_DOT)SBML_DOT__peg.2516) or (fig|138119__SBML_DOT)SBML_DOT__peg.2495)) or (fig|138119__SBML_DOT)SBML_DOT__peg.4365)
Subsystem: ophiobolin F biosynthesis

1. Hg:NADP+ oxidoreductase, EC 1.16.1.1
   NADP + Hg ⇌ NADPH + H+ + Hg2+  (cytosol_0)
   Genes: (fig|138119__SBML_DOT)SBML_DOT__peg.465) or (fig|138119__SBML_DOT)SBML_DOT__peg.5574)
Subsystem: phenylmercury acetate degradation

1. propanoyl CoA glyoxylate C propanoyltransferase thioester hydrolysing 2 carboxyethyl forming, EC 2.3.3.11
   CoA + H+ + 2-Hydroxyglutarate ⇌ H2O + Glyoxalate + Propionyl-CoA  (cytosol_0)
   Genes: (fig|138119__SBML_DOT)SBML_DOT__peg.5305) or (fig|138119__SBML_DOT)SBML_DOT__peg.280)
Subsystem: C5-Branched dibasic acid metabolism

1. ATP:selenide, water phosphotransferase, EC 2.7.9.3
   H2O + ATP + Selenide ⇌ Phosphate + AMP + 2 H+ + Selenophosphate  (cytosol_0)
   Genes: fig|138119__SBML_DOT)SBML_DOT__peg.5249
Subsystem: Selenocompound metabolism

1. Trichloroethanol:NAD+ oxidoreductase, EC 1.1.1.1
   NADH + H+ + Chloral hydrate ⇌ H2O + NAD + Trichloroethanol  (cytosol_0)
   Genes: (fig|138119__SBML_DOT)SBML_DOT__peg.1228) or (fig|138119__SBML_DOT)SBML_DOT__peg.3084) or (fig|138119__SBML_DOT)SBML_DOT__peg.703) or (fig|138119__SBML_DOT)SBML_DOT__peg.636)
Subsystem: Metabolism of xenobiotics by cytochrome P450

1. CMP N acetylneuraminate alpha N acetylneuraminyl 2 3 beta D galactoside alpha 2 8 N acetylneuraminyltransferase, EC 2.4.99.8
   CMP-N-acetylneuraminate + GM3 ⇌ CMP + H+ + GD3  (cytosol_0)
   Genes: fig|138119__SBML_DOT)SBML_DOT__peg.2645
Subsystem: Glycosphingolipid biosynthesis - ganglio series

1. Retinol:NAD+ oxidoreductase, EC 1.1.1.1, 1.1.1.105
   NAD + Retinol ⇌ NADH + H+ + Retinal  (cytosol_0)
   Genes: (fig|138119__SBML_DOT)SBML_DOT__peg.1228) or (fig|138119__SBML_DOT)SBML_DOT__peg.3084) or (fig|138119__SBML_DOT)SBML_DOT__peg.703) or (fig|138119__SBML_DOT)SBML_DOT__peg.636)
Subsystem: Retinol metabolism

1. 2-Isopentenyl-diphosphate:ATP delta2-isopentenyltransferase, EC 2.5.1.-, 2.5.1.112
   ATP + DMAPP ⇌ PPi + H+ + Isopentenyl-ATP  (cytosol_0)
   Genes: fig|138119__SBML_DOT)SBML_DOT__peg.238
2. 2-Isopentenyl-diphosphate:ADP delta2-isopentenyltransferase, EC 2.5.1.-, 2.5.1.112
   ADP + DMAPP ⇌ PPi + H+ + Isopentenyl-ADP  (cytosol_0)
   Genes: fig|138119__SBML_DOT)SBML_DOT__peg.238
Subsystem: Zeatin biosynthesis

1. acyl coenzyme A ligase, EC 6.2.1.3
   ATP + CoA + ocdca → PPi + AMP + H+ + strcoa  (cytosol_0)
   Genes: (fig|138119__SBML_DOT)SBML_DOT__peg.2785) or (fig|138119__SBML_DOT)SBML_DOT__peg.5284) or (fig|138119__SBML_DOT)SBML_DOT__peg.1059) or (fig|138119__SBML_DOT)SBML_DOT__peg.4238) or (fig|138119__SBML_DOT)SBML_DOT__peg.2608) or (fig|138119__SBML_DOT)SBML_DOT__peg.4589) or (fig|138119__SBML_DOT)SBML_DOT__peg.4801) or (fig|138119__SBML_DOT)SBML_DOT__peg.5271)
2. acyl coenzyme A ligase, EC 6.2.1.3
   ATP + CoA + Myristic acid → PPi + AMP + H+ + Myristoyl-CoA  (cytosol_0)
   Genes: (fig|138119__SBML_DOT)SBML_DOT__peg.2608) or (fig|138119__SBML_DOT)SBML_DOT__peg.4589) or (fig|138119__SBML_DOT)SBML_DOT__peg.2785) or (fig|138119__SBML_DOT)SBML_DOT__peg.5284) or (fig|138119__SBML_DOT)SBML_DOT__peg.1059) or (fig|138119__SBML_DOT)SBML_DOT__peg.4238) or (fig|138119__SBML_DOT)SBML_DOT__peg.4801) or (fig|138119__SBML_DOT)SBML_DOT__peg.5271)
Subsystem: long-chain fatty acid activation

1. rxn04658, EC 1.2.1.-
   NADPH + H+ + N2-Acetyl-L-aminoadipyl-delta-phosphate → NADP + Phosphate + N2-Acetyl-L-aminoadipate semialdehyde  (cytosol_0)
   Genes: fig|138119__SBML_DOT)SBML_DOT__peg.2808
Subsystem: L-lysine biosynthesis V

1. 2E 6E farnesyl diphosphate lyase 3E 6E alpha farnesene forming, EC 4.2.3.46
   Farnesyldiphosphate ⇌ PPi + H+ + alpha-Farnesene  (cytosol_0)
   Genes: fig|138119__SBML_DOT)SBML_DOT__peg.2689
Subsystem: Sesquiterpenoid and triterpenoid biosynthesis

1. 3D 3 54 Trihydroxycyclohexane 1 2 dione acylhydrolase decyclizing, EC 3.7.1.-, 3.7.1.22
   H2O + DKDI → H+ + 5-Deoxy glucuronic acid  (cytosol_0)
   Genes: fig|138119__SBML_DOT)SBML_DOT__peg.4543
Subsystem: Inositol phosphate metabolism

1. 5 fluorouridine monophosphate diphosphate phospho alpha D ribosyl transferase, EC 2.4.2.10
   PRPP + 5-FU ⇌ PPi + 5-Fluorouridine monophosphate  (cytosol_0)
   Genes: fig|138119__SBML_DOT)SBML_DOT__peg.4394
2. 5'-deoxy-5-fluorocytidine aminohydrolase, EC 3.5.4.5
   H2O + H+ + 5'-Deoxy-5-fluorocytidine ⇌ NH3 + Doxifluridine  (cytosol_0)
   Genes: (fig|138119__SBML_DOT)SBML_DOT__peg.2651) or (fig|138119__SBML_DOT)SBML_DOT__peg.681)
Subsystem: Drug metabolism - other enzymes

1. AMID5, EC 3.5.1.4
   H2O + Acrylamide → NH3 + Acrylate  (cytosol_0)
   Genes: (fig|138119__SBML_DOT)SBML_DOT__peg.364) or (fig|138119__SBML_DOT)SBML_DOT__peg.4007)
Subsystem: Styrene degradation

1. isochorismate pyruvate lyase salicylate forming, EC 4.2.99.21
   Isochorismate → Pyruvate + SALC  (cytosol_0)
   Genes: fig|138119__SBML_DOT)SBML_DOT__peg.2775
Subsystem: Biosynthesis of siderophore group nonribosomal peptides

1. ATP:Sedoheptulose 7-phosphate 1-phosphotransferase, EC 2.7.1.11
   ATP + Sedoheptulose7-phosphate ⇌ ADP + H+ + Sedoheptulose 1,7-bisphosphate  (cytosol_0)
   Genes: (fig|138119__SBML_DOT)SBML_DOT__peg.1570) or (fig|138119__SBML_DOT)SBML_DOT__peg.2044)
Subsystem: sedoheptulose bisphosphate bypass

1. S adenosyl L methionine S adenosyl L methionine 3 amino 3 carboxypropyltransferase, EC 2.5.1.43
   3 S-Adenosyl-L-methionine ⇌ 4 H+ + 3 5-Methylthioadenosine + Nicotianamine  (cytosol_0)
   Genes: (fig|138119__SBML_DOT)SBML_DOT__peg.4680) or (fig|138119__SBML_DOT)SBML_DOT__peg.1511)
Subsystem: 2'-deoxymugineic acid phytosiderophore biosynthesis

1. 4 methyl 2 oxopentanoate NAD oxidoreductase CoA mehtylpropanoylating, EC 1.2.1.25
   NAD + CoA + 4MOP → NADH + CO2 + Isovaleryl-CoA  (cytosol_0)
   Genes: unknown gene
Subsystem: L-leucine degradation I

1. UDP N acetyl D glucosamine undecaprenyl phosphate N acetyl D glucosamine phosphotransferase, EC 2.7.8.33
   UDP-N-acetylglucosamine + Undecaprenylphosphate → UMP + Undecaprenyl diphospho N-acetyl-glucosamine  (cytosol_0)
   Genes: unknown gene
Subsystem: enterobacterial common antigen biosynthesis